Organism: Bos taurus
Category: Metabolic
Propagated by homology from PW019142

Summary:
A triglyceride (TG, triacylglycerol, TAG, or triacylglyceride) is an ester derived from glycerol and three fatty acids. Triglycerides are the main constituents of body fat in humans and other animals, as well as vegetable fat. They are also present in the blood to enable the bidirectional transference of adipose fat and blood glucose from the liver, and are a major component of human skin oils. (Wikipedia) De novo biosynthesis of triglycerides is also known as the phosphatidic acid pathway, and it is mainly associated with the liver and adipose tissue. All membrane-localized enzymes are coloured dark green in the image. First, dihydroxyacetone phosphate (or glycerone phosphate) from glycolysis is used by the cytosolic enzyme glycerol-3-phosphate dehydrogenase [NAD(+)] to synthesize sn-glycerol 3-phosphate. Second, the mitochondrial outer membrane enzyme glycerol-3-phosphate acyltransferase esterifies an acyl-group to the sn-1 position of sn-glycerol 3-phosphate to form 1-acyl-sn-glycerol 3-phosphate (lysophosphatidic acid or LPA). The next three steps are localized to the endoplasmic reticulum membrane. The enzyme 1-acyl-sn-glycerol-3-phosphate acyltransferase converts LPA into phosphatidic acid (1,2-diacyl-sn-glycerol 3-phosphate) by esterifying an acyl-group to the sn-2 position of the glycerol backbone. Next, magnesium-dependent phosphatidate phosphatase catalyzes the conversion of phosphatidic acid into diacylglycerol. Last, the enzyme diacylglycerol O-acyltransferase synthesizes triacylglycerol from diacylglycerol and a fatty acyl-CoA.

Reactions among these elements:
1. Dihydroxyacetone phosphate + NADH => Glycerol 3-phosphate + NAD; enzyme: Glycerol-3-phosphate dehydrogenase [NAD(+)], cytoplasmic (GPD1)
2. Stearoyl-CoA + Glycerol 3-phosphate => Coenzyme A + LysoPA(18:0/0:0); enzyme: Glycerol-3-phosphate acyltransferase (GNPAT), glycerol-3-phosphate acyltransferase
3. LysoPA(18:0/0:0) + Pentadecanoyl-CoA => Coenzyme A + PA(18:0/15:0); enzyme: 1-Acyl-sn-glycerol-3-phosphate acyltransferase
4. PA(18:0/15:0) + Water => DG(18:0/15:0/0:0) + Phosphate; enzyme: Phosphatidate phosphatase
5. DG(18:0/15:0/0:0) + Myristoleoyl-CoA => TG(18:0/15:0/14:1(9Z)) + Coenzyme A; enzyme: Diacylglycerol O-acyltransferase

Proteins:
Glycerol-3-phosphate dehydrogenase [NAD(+)], cytoplasmic (GPD1, Q5EA88)

Metabolites:
Coenzyme A; DG(18:0/15:0/0:0); Dihydroxyacetone phosphate; Glycerol 3-phosphate; Hydrogen Ion; LysoPA(18:0/0:0); Myristoleoyl-CoA; NAD; NADH; PA(18:0/15:0); Pentadecanoyl-CoA; Phosphate; Stearoyl-CoA; TG(18:0/15:0/14:1(9Z)); Water

Pathway: De Novo Triacylglycerol Biosynthesis TG(18:0/15:0/14:1(9Z)) (PW153852)